Mada85 (Talon-Jost/SynCom): menaquinol-6 biosynthesis
Organism: an organism or community that the file does not name
3 reactions and 1 gene.

1. rxn04674 (rxn04674_c0), EC 2.1.1.163
   S-Adenosyl-L-methionine + Demethylphylloquinone => H+ + S-Adenosyl-homocysteine + Vitamin K1  (cytosol)
   Genes: gnl_DSMZ_unitig_0_quiver_consensus_454181_454867

2. S-adenosylmethione:2-demthylmenaquinole methyltransferase (menaquinone 8) (rxn08130_c0), EC 2.1.1.163
   S-Adenosyl-L-methionine + 2-Demethylmenaquinol 8 => H+ + S-Adenosyl-homocysteine + Menaquinol 8  (cytosol)
   Genes: gnl_DSMZ_unitig_0_quiver_consensus_454181_454867

3. RXN-9220 (rxn25456_c0), EC 2.1.1.163
   S-Adenosyl-L-methionine + 2-[(2E,6E,10E,14E,18E)-3,7,11,15,19,23-hexamethyltetracosa-2,6,10,14,18,22-hexaen-1-yl]naphthalene-1,4-diol => H+ + S-Adenosyl-homocysteine + Menaquinol6  (cytosol)
   Genes: gnl_DSMZ_unitig_0_quiver_consensus_454181_454867